AGORA2 Bilophila wadsworthia ATCC 49260: Fatty acid oxidation
Organism: Bilophila wadsworthia ATCC 49260
8 reactions and 5 genes.

- Acetyl-CoA + Butanoyl-CoA <=> 3-Oxohexanoyl-CoA + CoA in the cytosol. acetyl-CoA C-acyltransferase (butanoyl-CoA) (r) (EC 2.3.1.16), encoded by T370_RS0101620 or T370_RS0101620.
- Acetyl-CoA + Hexanoyl-CoA (n-C6:0CoA) <=> 3-Oxooctanoyl-CoA + CoA in the cytosol. acetyl-CoA C-acyltransferase (hexanoyl-CoA) (r) (EC 2.3.1.16), encoded by T370_RS0101620.
- Acetyl-CoA + Octanoyl-CoA (n-C8:0CoA) <=> 3-Oxodecanoyl-CoA + CoA in the cytosol. acetyl-CoA C-acyltransferase (octanoyl-CoA) (r) (EC 2.3.1.16), encoded by T370_RS0101620.
- Acetyl-CoA + Decanoyl-CoA (n-C10:0CoA) <=> 3-Oxododecanoyl-CoA + CoA in the cytosol. acetyl-CoA C-acyltransferase (decanoyl-CoA) (r) (EC 2.3.1.16), encoded by T370_RS0101620.
- Acetyl-CoA + Dodecanoyl-CoA (n-C12:0CoA) <=> 3-Oxotetradecanoyl-CoA + CoA in the cytosol. acetyl-CoA C-acyltransferase (dodecanoyl-CoA) (r) (EC 2.3.1.16), encoded by T370_RS0101620.
- Acetyl-CoA + Tetradecanoyl-CoA (n-C14:0CoA) <=> 3-oxopalmitoyl-CoA(4-) + CoA in the cytosol. acetyl-CoA C-acyltransferase (tetradecanoyl-CoA) (r) (EC 2.3.1.16), encoded by T370_RS0101620.
- acyl carrier protein + Acetyl-CoA <=> Acetyl-ACP + CoA in the cytosol. Acetyl Coenzyme A Acp Transacylase (EC 2.3.1.38), encoded by T370_RS0115690 and (T370_RS0115705 or T370_RS0100580).
- acyl carrier protein + Malonyl-CoA <=> CoA + Malonyl-[acyl-carrier protein] in the cytosol. Malonyl Coenzyme A-Acp Transacylase (EC 2.3.1.85), encoded by T370_RS0117720.